AGORA2 Enterococcus faecalis JH1: Lysine metabolism
Organism: Enterococcus faecalis JH1
11 reactions and 14 genes.

1. Lysine biosynthesis AAA pathway 2/AcetylCoA to Lysine (ACCOALYS2)
   N2-Acetyl-L-aminoadipyl-delta-phosphate + Nicotinamide adenine dinucleotide phosphate - reduced → N2-Acetyl-L-aminoadipate semialdehyde + Nicotinamide adenine dinucleotide phosphate + hydrogenphosphate  (cytosol)
   Genes: WP_002381968.1 or EFIG_RS09190

2. N2-(D-1-carboxylethyl)-L-lysine:NADP+ oxidoreductase (L-lysine-forming) (CELYSOR)
   Water + Lysopine + Nicotinamide adenine dinucleotide phosphate ⇌ proton + L-lysine + Nicotinamide adenine dinucleotide phosphate - reduced + Pyruvate  (cytosol)
   Genes: WP_002370432.1 or EFIG_RS08550 or EFIG_RS17560 or WP_002355848.1

3. lysine decarboxylase (LYSDC), EC 4.1.1.18
   proton + L-lysine → 1,5-Diaminopentane + Carbon dioxide  (cytosol)

4. 4-hydroxy-tetrahydrodipicolinate synthase (4HTHDS)
   L-Aspartate 4-semialdehyde + Pyruvate ⇌ 4-hydroxy-tetrahydrodipicolinate + Water + proton  (cytosol)
   Genes: 565648.4.559.peg

5. 4-hydroxy-tetrahydrodipicolinate reductase (4HTHDR)
   4-hydroxy-tetrahydrodipicolinate + proton + Nicotinamide adenine dinucleotide - reduced ⇌ Water + Nicotinamide adenine dinucleotide + 2,3,4,5-Tetrahydrodipicolinate  (cytosol)
   Genes: 565648.4.1329.peg

6. L,L-diaminopimelate aminotransferase (irreversible) (26DAPLLATi)
   L-glutamate + Water + proton + 2,3,4,5-Tetrahydrodipicolinate → LL-2,6-Diaminoheptanedioate + 2-Oxoglutarate  (cytosol)
   Genes: 565648.4.603.peg

7. diaminopimelate epimerase (DAPE), EC 5.1.1.7
   LL-2,6-Diaminoheptanedioate ⇌ meso-2,6-Diaminoheptanedioate  (cytosol)
   Genes: EFIG_RS20030 or WP_002364932.1

8. Acetyl-L,L-diaminopimelate aminotransferase (ACEDIPIT), EC 2.6.1.-
   2-Oxoglutarate + N6-Acetyl-LL-2,6-diaminoheptanedioate ⇌ N Acetyl L 2 amino 6 oxopimelate + L-glutamate  (cytosol)
   Genes: 565648.4.602.peg

9. 2,3,4,5-Tetrahydrodipicolinate:NAD+ oxidoreductase (THDPOR)
   Nicotinamide adenine dinucleotide + 2,3,4,5-Tetrahydrodipicolinate ⇌ 2,3-Dihydrodipicolinate + proton + Nicotinamide adenine dinucleotide - reduced  (cytosol)
   Genes: WP_002391225.1

10. dihydrodipicolinate reductase (NADPH) (DHDPRy), EC 1.3.1.26
   2,3-Dihydrodipicolinate + proton + Nicotinamide adenine dinucleotide phosphate - reduced → Nicotinamide adenine dinucleotide phosphate + 2,3,4,5-Tetrahydrodipicolinate  (cytosol)
   Genes: WP_002391225.1

11. N-acetyl-L,L-diaminopimelate deacetylase irreversible (DAPDAi)
   Water + N6-Acetyl-LL-2,6-diaminoheptanedioate → LL-2,6-Diaminoheptanedioate + Acetate  (cytosol)
   Genes: 565648.4.2652_17.peg